One subsystem of 1263019.0 (lanl/friendlyNets), a genome-scale metabolic model of Firmicutes bacterium CAG:341: 6 reactions and 4 genes.
The model file names no subsystems; reactions are grouped by the subsystem or pathway that their identifiers have in BiGG, VMH, KEGG or MetaCyc, so a group may be only a fragment of its pathway.

1. O-Phospho-4-hydroxy-L-threonine phospho-lyase (adding water), EC 4.2.3.1
   4-(Phosphonooxy)-threonine + H2O -> 4-Hydroxy-L-threonine + Phosphate  (cytosol)
   Genes: CDD63031.1

2. ATP:pyridoxine 5'-phosphotransferase, EC 2.7.1.-, 2.7.1.35
   Pyridoxol + ATP -> Pyridoxine phosphate + ADP + H+  (cytosol)
   Genes: CDD65290.1

3. ATP:pyridoxal 5'-phosphotransferase, EC 2.7.1.35
   PM + ATP -> Pyridoxamine phosphate + ADP + H+  (cytosol)
   Genes: CDD65290.1

4. O-Phospho-4-hydroxy-L-threonine:2-oxoglutarate aminotransferase, EC 2.6.1.52
   2-Oxoglutarate + 4-(Phosphonooxy)-threonine <-> 2-Oxo-3-hydroxy-4-phosphobutanoate + L-Glutamate  (cytosol)
   Genes: CDD64461.1

5. pyridoxal-5'-phosphate phosphohydrolase, EC 3.1.3.74
   Pyridoxal phosphate + H2O -> Pyridoxal + Phosphate  (cytosol)
   Genes: CDD62970.1

6. ATP:pyridoxal 5'-phosphotransferase, EC 2.7.1.35
   ATP + Pyridoxal -> ADP + Pyridoxal phosphate + H+  (cytosol)
   Genes: CDD65290.1

Subsystem: Vitamin B6 metabolism